NL_bin_36_pep (JianfengLiu1/Biohydrogen_GEMs_iMeta): Amino Acid Metabolism
Organism: an organism or community that the file does not name
8 reactions and 5 genes.
The model file names no subsystems; reactions are grouped by the subsystem or pathway that their identifiers have in BiGG, VMH, KEGG or MetaCyc, so a group may be only a fragment of its pathway.

- 2-Oxoglutarate + N6 Acetyl LL 2 6 diaminoheptanedioate + H+ <-> N Acetyl L 2 amino 6 oxopimelate + L-Glutamate in the cytosol. Acetyldiaminopimelate transaminase, no gene assigned.
- N2-Acetyl-L-ornithine + L-Glutamate <-> N-Acetyl-L-glutamate + Ornithine in the cytosol. Ornithine transacetylase (EC 2.3.1.35), encoded by NL_bin_36_GM000674.
- Carbamoyl phosphate + Ornithine <-> L-Citrulline + H+ + Phosphate in the cytosol. Ornithine carbamoyltransferase, encoded by NL_bin_36_GM000649.
- L-Alanine + H2O + NAD+ -> H+ + NADH + Ammonium + Pyruvate in the cytosol. L-alanine dehydrogenase (EC 1.4.1.1), encoded by NL_bin_36_GM000243.
- 2 ATP + L-Glutamine + H2O + Bicarbonate -> 2 ADP + Carbamoyl phosphate + L-Glutamate + 2 H+ + Phosphate in the cytosol. Carbamoyl-phosphate synthase (glutamine-hydrolysing), encoded by NL_bin_36_GM000224 and NL_bin_36_GM000225.
- L-Arogenate + Oxaloacetate <-> L-Aspartate + Prephenate + H+ in the cytosol. L-Aspartate 2-oxoglutarate aminotransferase, no gene assigned.
- S-Adenosyl-L-homocysteine + H+ + 5 Methyltetrahydropteroyltri L glutamate C25H36N8O12 <-> S-Adenosyl-L-methionine + Tetrahydropteroyltri L glutamate C24H34N8O12 in the cytosol. 5-methyltetrahydropteroyltriglutamate methyltransferase, no gene assigned.
- ATP + Shikimate -> ADP + Shikimate 5-phosphate + H+ in the cytosol. Shikimate kinase, no gene assigned.

Genes: NL_bin_36_GM000243, NL_bin_36_GM000224, NL_bin_36_GM000225, NL_bin_36_GM000649, NL_bin_36_GM000674